One subsystem of filtered-Reactions.tbl (DriesClose/Validation-PaRMMoSaHN), a genome-scale metabolic model of an organism or community that the file does not name: 13 reactions and 3 genes.

1. Adenosine aminohydrolase, EC 3.5.4.4
   H2O + H+ + Adenosine -> NH3 + Inosine  (cytosol)
   Genes: EABAIN_01655

2. inosine:phosphate alpha-D-ribosyltransferase, EC 2.4.2.1
   Phosphate + Inosine <-> Ribose 1-phosphate + HYXN  (cytosol)
   Genes: EABAIN_05330

3. Deoxyinosine:orthophosphate ribosyltransferase, EC 2.4.2.2, 2.4.2.4
   Phosphate + Deoxyinosine <-> HYXN + deoxyribose-1-phosphate  (cytosol)
   Genes: EABAIN_05330 or EABAIN_07435

4. Deoxyguanosine:orthophosphate ribosyltransferase, EC 2.4.2.2, 2.4.2.4
   Phosphate + Deoxyguanosine <-> Guanine + deoxyribose-1-phosphate  (cytosol)
   Genes: EABAIN_05330 or EABAIN_07435

5. guanosine:phosphate alpha-D-ribosyltransferase, EC 2.4.2.1
   Phosphate + Guanosine <-> Ribose 1-phosphate + Guanine  (cytosol)
   Genes: EABAIN_05330

6. Adenosine:phosphate alpha-D-ribosyltransferase, EC 2.4.2.1
   Phosphate + Adenosine <-> Adenine + Ribose 1-phosphate  (cytosol)
   Genes: EABAIN_05330

7. Deoxyadenosine:orthophosphate ribosyltransferase, EC 2.4.2.1
   Phosphate + Deoxyadenosine <-> Adenine + deoxyribose-1-phosphate  (cytosol)
   Genes: EABAIN_05330

8. deoxyuridine:orthophosphate 2-deoxy-D-ribosyltransferase, EC 2.4.2.2, 2.4.2.4
   Phosphate + Deoxyuridine <-> Uracil + deoxyribose-1-phosphate  (cytosol)
   Genes: EABAIN_05330 or EABAIN_07435

9. purine-nucleoside:phosphate ribosyltransferase, EC 2.4.2.1
   Phosphate + Nebularine <-> Ribose 1-phosphate + Purine  (cytosol)
   Genes: EABAIN_05330

10. N-Ribosylnicotinamide:orthophosphate ribosyltransferase, EC 2.4.2.1
   Phosphate + N-Ribosylnicotinamide -> H+ + Ribose 1-phosphate + Nicotinamide  (cytosol)
   Genes: EABAIN_05330

11. Nicotinate D-ribonucleoside:orthophosphate ribosyltransferase, EC 2.4.2.1
   Phosphate + Nicotinate D-ribonucleoside -> H+ + Ribose 1-phosphate + Niacin  (cytosol)
   Genes: EABAIN_05330

12. Xanthosine:orthophosphate ribosyltransferase, EC 2.4.2.1
   Phosphate + Xanthosine -> Ribose 1-phosphate + XAN  (cytosol)
   Genes: EABAIN_05330

13. Deoxyadenosine aminohydrolase, EC 3.5.4.4
   H2O + H+ + Deoxyadenosine -> NH3 + Deoxyinosine  (cytosol)
   Genes: EABAIN_01655

Genes: EABAIN_01655, EABAIN_05330, EABAIN_07435

Subsystem: adenine and adenosine salvage V